Pantothenate and CoA biosynthesis in Tissierella praeacuta
Subsystem of 43131.3 (emmamglass/ProbioticsAndWomensHealth), a genome-scale metabolic model of Tissierella praeacuta. It holds 12 reactions and 10 genes.
The model file names no subsystems; reactions are grouped by the subsystem or pathway that their identifiers have in BiGG, VMH, KEGG or MetaCyc, so a group may be only a fragment of its pathway.
The model names genes by KEGG entries, such as aco:Amico_0087. These are probably homologs, not this organism's own genes.

1. (R)-Pantoate:NADP+ 2-oxidoreductase, EC 1.1.1.169
   Pantoate + NADP ⇌ 2-Dehydropantoate + NADPH + H+  (cytosol)
   Genes: aco:Amico_0087 or sdz:Asd1617_00381

2. 3-CH3-2-OXOBUTANOATE-OH-CH3-XFER-RXN, EC 2.1.2.11
   H2O + 3-Methyl-2-oxobutanoate + 5-10-Methylenetetrahydrofolate ⇌ Tetrahydrofolate + 2-Dehydropantoate  (cytosol)
   Genes: ova:OBV_40920

3. ATP:pantothenate 4'-phosphotransferase, EC 2.7.1.33, 2.7.1.34
   Pantetheine + ATP ⇌ Phosphopantetheine + ADP + H+  (cytosol)
   Genes: spoa:EQM13_14785

4. Pantetheine-Phosphate Adenylyltransferase, EC 2.7.7.3
   Phosphopantetheine + ATP → Dephospho-CoA + PPi  (cytosol)
   Genes: tit:Thit_1293

5. Dephospho-Coa Kinase, EC 2.7.1.24
   ATP + Dephospho-CoA → ADP + CoA + H+  (cytosol)
   Genes: cad:Curi_c09900

6. Dephospho-CoA nucleotidohydrolase, EC 3.6.1.9
   H2O + Dephospho-CoA ⇌ AMP + 2 H+ + Phosphopantetheine  (cytosol)
   Genes: hpr:PARA_03980

7. ATP:pantothenate 4'-phosphotransferase, EC 2.7.1.33
   N-Pantothenoylcysteine + ATP ⇌ (R)-4'-Phosphopantothenoyl-L-cysteine + ADP + H+  (cytosol)
   Genes: spoa:EQM13_14785

8. N-[(R)-4'-Phosphopantothenoyl]-L-cysteine carboxy-lyase, EC 4.1.1.36
   (R)-4'-Phosphopantothenoyl-L-cysteine + H+ → CO2 + Phosphopantetheine  (cytosol)
   Genes: spoa:EQM13_08130 or ast:Asulf_00329

9. CoA:apo-[acyl-carrier-protein] pantetheinephosphotransferase, EC 2.7.8.-, 2.7.8.7
   apo-ACP + CoA ⇌ Adenosine 3-5-bisphosphate + ACP  (cytosol)
   Genes: tki:TKV_c18950

10. ATP:pantothenate 4-phosphotransferase
   PAN [extracellular] + H2O [cytosol] + ATP [cytosol] → ADP [cytosol] + Phosphate [cytosol] + H+ [cytosol] + PAN [cytosol]

11. ATP:pantothenate 4'-phosphotransferase, EC 2.7.1.33
   PAN + ATP ⇌ 4-phosphopantothenate + ADP + H+  (cytosol)
   Genes: spoa:EQM13_14785

12. (R)-4'-Phosphopantothenate:L-Cysteine Ligase, EC 6.3.2.5
   4-phosphopantothenate + CTP + L-Cysteine → PPi + CMP + 2 H+ + (R)-4'-Phosphopantothenoyl-L-cysteine  (cytosol)
   Genes: spoa:EQM13_08130 or ast:Asulf_00329